One subsystem of GintestinalisAssemblageBGS (maureencarey/paradigm), a genome-scale metabolic model of an organism or community that the file does not name: 52 reactions and 9 genes.
The model file names no subsystems; reactions are grouped by the subsystem or pathway that their identifiers have in BiGG, VMH, KEGG or MetaCyc, so a group may be only a fragment of its pathway.

reaction | equation | compartment | EC | gene rule | PMID
3-oxoacyl-[acyl-carrier-protein] reductase (n-C12:0) | 3-Oxododecanoyl-[acyl-carrier protein] + H+ + NADPH -> (R)-3-Hydroxydodecanoyl-[acyl-carrier protein] + NADP+ | cytosol | 2.3.1.85, 2.3.1.-, 2.3.1.86, 1.1.1.100 | GL50581_1756-t26_1-p1 | -
3-hydroxyacyl-[acyl-carrier-protein] dehydratase (n-C12:0) | (R)-3-Hydroxydodecanoyl-[acyl-carrier protein] -> H2O + Trans-Dodec-2-enoyl-[acyl-carrier protein] | cytosol | 2.3.1.85, 2.3.1.86, 4.2.1.61, 2.3.1.-, 4.2.1.59, 4.2.1.58, 4.2.1.60 | - | -
Enoyl-[acyl-carrier-protein] reductase (NADPH) (n-C12:0) | H+ + NADPH + Trans-Dodec-2-enoyl-[acyl-carrier protein] -> Dodecanoyl-ACP (n-C12:0ACP) + NADP+ | cytosol | 2.3.1.86 | - | -
Enoyl-[acyl-carrier-protein] reductase (NADH) (n-C12:0) | H+ + NADH + Trans-Dodec-2-enoyl-[acyl-carrier protein] -> Dodecanoyl-ACP (n-C12:0ACP) + NAD+ | cytosol | 2.3.1.- | - | -
3-oxoacyl-[acyl-carrier-protein] reductase (n-C14:1) | 3-oxo-cis-myristol-7-eoyl-[acyl-carrier protein] + H+ + NADPH -> (R)-3-hydroxy-cis-myristol-7-eoyl-[acyl-carrier protein] + NADP+ | cytosol | 1.1.1.100 | GL50581_1756-t26_1-p1 | -
3-oxoacyl-[acyl-carrier-protein] reductase (n-C16:1) | 3-oxo-cis-palm-9-eoyl-[acyl-carrier protein] + H+ + NADPH -> (R)-3-hydroxy-cis-palm-9-eoyl-[acyl-carrier protein] + NADP+ | cytosol | 1.1.1.100 | GL50581_1756-t26_1-p1 | -
3-oxoacyl-[acyl-carrier-protein] reductase (n-C14:0) | 3-Oxotetradecanoyl-[acyl-carrier protein] + H+ + NADPH -> (R)-3-Hydroxytetradecanoyl-[acyl-carrier protein] + NADP+ | cytosol | 2.3.1.85, 2.3.1.-, 2.3.1.86, 1.1.1.100 | GL50581_1756-t26_1-p1 | -
3-hydroxyacyl-[acyl-carrier-protein] dehydratase (n-C14:0) | (R)-3-Hydroxytetradecanoyl-[acyl-carrier protein] -> H2O + Trans-Tetradec-2-enoyl-[acyl-carrier protein] | cytosol | 2.3.1.85, 2.3.1.86, 4.2.1.61, 2.3.1.-, 4.2.1.59 | - | -
Enoyl-[acyl-carrier-protein] reductase (NADH) (n-C14:0) | H+ + NADH + Trans-Tetradec-2-enoyl-[acyl-carrier protein] -> Myristoyl-ACP (n-C14:0ACP) + NAD+ | cytosol | 2.3.1.- | - | -
Enoyl-[acyl-carrier-protein] reductase (NADPH) (n-C14:0) | H+ + NADPH + Trans-Tetradec-2-enoyl-[acyl-carrier protein] -> Myristoyl-ACP (n-C14:0ACP) + NADP+ | cytosol | 2.3.1.86 | - | -
3-oxoacyl-[acyl-carrier-protein] reductase (n-C8:0) | 3-Oxooctanoyl-[acyl-carrier protein] + H+ + NADPH -> (R)-3-Hydroxyoctanoyl-[acyl-carrier protein] + NADP+ | cytosol | 2.3.1.85, 2.3.1.-, 2.3.1.86, 1.1.1.100 | GL50581_1756-t26_1-p1 | -
3-hydroxyacyl-[acyl-carrier-protein] dehydratase (n-C8:0) | (R)-3-Hydroxyoctanoyl-[acyl-carrier protein] -> H2O + Trans-Oct-2-enoyl-[acyl-carrier protein] | cytosol | 2.3.1.85, 2.3.1.86, 4.2.1.61, 2.3.1.-, 4.2.1.59, 4.2.1.58 | - | -
Enoyl-[acyl-carrier-protein] reductase (NADPH) (n-C8:0) | H+ + NADPH + Trans-Oct-2-enoyl-[acyl-carrier protein] -> NADP+ + Octanoyl-ACP (n-C8:0ACP) | cytosol | 2.3.1.86 | - | -
Enoyl-[acyl-carrier-protein] reductase (NADH) (n-C8:0) | H+ + NADH + Trans-Oct-2-enoyl-[acyl-carrier protein] -> NAD+ + Octanoyl-ACP (n-C8:0ACP) | cytosol | 2.3.1.- | - | -
UTP-glucose-1-phosphate uridylyltransferase (irreversible) | D-Glucose 1-phosphate + H+ + UTP -> Diphosphate + UDPglucose | cytosol | 2.7.7.64, 2.7.7.9 | GL50581_2296-t26_1-p1 | -
3-oxoacyl-[acyl-carrier-protein] reductase (n-C12:1) | 3-oxo-cis-dodec-5-enoyl-[acyl-carrier protein] + H+ + NADPH -> (R)-3-hydroxy-cis-dodec-5-enoyl-[acyl-carrier protein] + NADP+ | cytosol | 1.1.1.100 | GL50581_1756-t26_1-p1 | -
3-oxoacyl-[acyl-carrier-protein] reductase (n-C16:0) | 3-Oxohexadecanoyl-[acyl-carrier protein] + H+ + NADPH -> R-3-hydroxypalmitoyl-[acyl-carrier protein] + NADP+ | cytosol | 2.3.1.85, 2.3.1.-, 2.3.1.86, 1.1.1.100 | GL50581_1756-t26_1-p1 | -
3-hydroxyacyl-[acyl-carrier-protein] dehydratase (n-C16:0) | R-3-hydroxypalmitoyl-[acyl-carrier protein] -> H2O + Trans-Hexadec-2-enoyl-[acyl-carrier protein] | cytosol | 2.3.1.85, 2.3.1.86, 4.2.1.61, 2.3.1.-, 4.2.1.59 | - | -
Enoyl-[acyl-carrier-protein] reductase (NADPH) (n-C16:0) | H+ + NADPH + Trans-Hexadec-2-enoyl-[acyl-carrier protein] -> NADP+ + Palmitoyl-ACP (n-C16:0ACP) | cytosol | 1.3.1.10 | - | -
Fatty-acyl-ACP hydrolase | H2O + Palmitoyl-ACP (n-C16:0ACP) -> Acyl carrier protein + H+ + Hexadecanoate (n-C16:0) | cytosol | 3.1.2.14 | - | -
Acyl-[acyl-carrier-protein] synthetase  (n-C18:1) | Acyl carrier protein + ATP + Octadecenoate (n-C18:1) -> AMP + Cis-octadec-11-enoyl-[acyl-carrier protein] (n-C18:1) + Diphosphate | cytosol | - | GL50581_2104-t26_1-p1 or GL50581_2829-t26_1-p1 | -
Acyl-[acyl-carrier-protein] synthetase  (n-C18:0) | Acyl carrier protein + ATP + Octadecanoate (n-C18:0) -> AMP + Octadecanoyl-ACP (n-C18:0ACP) + Diphosphate | cytosol | 6.2.1.20 | GL50581_2104-t26_1-p1 or GL50581_2829-t26_1-p1 | -
Acyl-[acyl-carrier-protein] synthetase  (n-C8:0) | Acyl carrier protein + ATP + Octanoate (n-C8:0) -> AMP + Octanoyl-ACP (n-C8:0ACP) + Diphosphate | cytosol | 6.2.1. | GL50581_2104-t26_1-p1 or GL50581_2829-t26_1-p1 | -
Acyl-[acyl-carrier-protein] synthetase (n-C14:0) | Acyl carrier protein + ATP + Tetradecanoate (n-C14:0) -> AMP + Myristoyl-ACP (n-C14:0ACP) + Diphosphate | cytosol | 6.2.1.20 | GL50581_2104-t26_1-p1 or GL50581_2829-t26_1-p1 | -
Acyl-[acyl-carrier-protein] synthetase  (n-C16:0) | Acyl carrier protein + ATP + Hexadecanoate (n-C16:0) -> AMP + Palmitoyl-ACP (n-C16:0ACP) + Diphosphate | cytosol | 6.2.1.20 | GL50581_2104-t26_1-p1 or GL50581_2829-t26_1-p1 | -
Acyl-[acyl-carrier-protein] synthetase  (n-C16:1) | Acyl carrier protein + ATP + Hexadecenoate (n-C16:1) -> AMP + Cis-hexadec-9-enoyl-[acyl-carrier protein] (n-C16:1) + Diphosphate | cytosol | - | GL50581_2104-t26_1-p1 or GL50581_2829-t26_1-p1 | -
3-oxoacyl-[acyl-carrier-protein] synthase (n-C18:1) | H+ + Cis-hexadec-9-enoyl-[acyl-carrier protein] (n-C16:1) + Malonyl-[acyl-carrier protein] -> 3-oxo-cis-vacc-11-enoyl-[acyl-carrier protein] + Acyl carrier protein + CO2 | cytosol | 2.3.1.179 | - | -
3-oxoacyl-[acyl-carrier-protein] reductase (n-C18:1) | 3-oxo-cis-vacc-11-enoyl-[acyl-carrier protein] + H+ + NADPH -> (R)-3-hydroxy-cis-vacc-11-enoyl-[acyl-carrier protein] + NADP+ | cytosol | 1.1.1.100 | GL50581_1756-t26_1-p1 | -
3-hydroxyacyl-[acyl-carrier-protein] dehydratase (n-C18:1) | (R)-3-hydroxy-cis-vacc-11-enoyl-[acyl-carrier protein] -> H2O + Trans-3-cis-11-vacceoyl-[acyl-carrier protein] | cytosol | 4.2.1.61 | - | -
Enoyl-[acyl-carrier-protein] reductase (NADPH) (n-C18:1) | H+ + NADPH + Trans-3-cis-11-vacceoyl-[acyl-carrier protein] -> NADP+ + Cis-octadec-11-enoyl-[acyl-carrier protein] (n-C18:1) | cytosol | 1.3.1.10 | - | -
Enoyl-[acyl-carrier-protein] reductase (NADH) (n-C18:1) | H+ + NADH + Trans-3-cis-11-vacceoyl-[acyl-carrier protein] -> NAD+ + Cis-octadec-11-enoyl-[acyl-carrier protein] (n-C18:1) | cytosol | 1.3.1.9 | - | -
Acyl-[acyl-carrier-protein] synthetase  (n-C12:0) | Acyl carrier protein + ATP + Dodecanoate (n-C12:0) -> AMP + Dodecanoyl-ACP (n-C12:0ACP) + Diphosphate | cytosol | 6.2.1. | GL50581_2104-t26_1-p1 or GL50581_2829-t26_1-p1 | -
Acyl-[acyl-carrier-protein] synthetase  (n-C14:1) | Acyl carrier protein + ATP + Tetradecenoate (n-C14:1) -> AMP + Diphosphate + Cis-tetradec-7-enoyl-[acyl-carrier protein] (n-C14:1) | cytosol | 6.2.1.20 | GL50581_2104-t26_1-p1 or GL50581_2829-t26_1-p1 | -
Acyl-[acyl-carrier-protein] synthetase  (n-C10:0) | Acyl carrier protein + ATP + Decanoate (n-C10:0) -> AMP + Decanoyl-ACP (n-C10:0ACP) + Diphosphate | cytosol | 6.2.1.20 | GL50581_2104-t26_1-p1 or GL50581_2829-t26_1-p1 | -
Enoyl-[acyl-carrier-protein] reductase (NADH) (n-C16:0) | H+ + NADH + Trans-Hexadec-2-enoyl-[acyl-carrier protein] -> NAD+ + Palmitoyl-ACP (n-C16:0ACP) | cytosol | 1.3.1.9 | - | -
3-oxoacyl-[acyl-carrier-protein] reductase (n-C18:0) | 3-Oxooctadecanoyl-[acyl-carrier protein] + H+ + NADPH -> (R)-3-Hydroxyoctadecanoyl-[acyl-carrier protein] + NADP+ | cytosol | 1.1.1.100 | GL50581_1756-t26_1-p1 | -
3-hydroxyacyl-[acyl-carrier-protein] dehydratase (n-C18:0) | (R)-3-Hydroxyoctadecanoyl-[acyl-carrier protein] -> H2O + Trans-octadec-2-enoyl-[acyl-carrier protein] | cytosol | 2.3.1.-, 4.2.1.61, 4.2.1.- | - | -
Enoyl-[acyl-carrier-protein] reductase (NADH) (n-C18:0) | H+ + NADH + Trans-octadec-2-enoyl-[acyl-carrier protein] -> NAD+ + Octadecanoyl-ACP (n-C18:0ACP) | cytosol | 1.3.1.9 | - | -
Phosphoglucosamine mutase | D-Glucosamine 1-phosphate -> D-Glucosamine 6-phosphate | cytosol | 5.4.2.10 | GL50581_3305-t26_1-p1 | -
UDP-N-acetylglucosamine diphosphorylase | N-Acetyl-D-glucosamine 1-phosphate + H+ + UTP -> Diphosphate + UDP-N-acetyl-D-glucosamine | cytosol | 2.7.7.23 | GL50581_791-t26_1-p1 | -
UDP-N-acetylglucosamine:undecaprenylphosphate N-acetylglucosamine -1-phosphate transferase | UDP-N-acetyl-D-glucosamine + Undecaprenyl phosphate -> UMP + Undecaprenyl diphospho N-acetyl-glucosamine | cytosol | - | GL50581_2531-t26_1-p1 | -
3-oxoacyl-[acyl-carrier-protein] reductase (n-C10:0) | 3-Oxodecanoyl-[acyl-carrier protein] + H+ + NADPH -> (R)-3-Hydroxydecanoyl-[acyl-carrier protein] + NADP+ | cytosol | 2.3.1.85, 2.3.1.-, 2.3.1.86, 1.1.1.100 | GL50581_1756-t26_1-p1 | -
3-hydroxyacyl-[acyl-carrier-protein] dehydratase (n-C10:0) | (R)-3-Hydroxydecanoyl-[acyl-carrier protein] -> H2O + Trans-Dec-2-enoyl-[acyl-carrier protein] | cytosol | 2.3.1.85, 2.3.1.86, 4.2.1.61, 2.3.1.-, 4.2.1.59, 4.2.1.58, 4.2.1.60 | - | -
Enoyl-[acyl-carrier-protein] reductase (NADH) (n-C10:0) | H+ + NADH + Trans-Dec-2-enoyl-[acyl-carrier protein] -> Decanoyl-ACP (n-C10:0ACP) + NAD+ | cytosol | 2.3.1.- | - | -
Enoyl-[acyl-carrier-protein] reductase (NADPH) (n-C10:0) | H+ + NADPH + Trans-Dec-2-enoyl-[acyl-carrier protein] -> Decanoyl-ACP (n-C10:0ACP) + NADP+ | cytosol | 2.3.1.86 | - | -
3-oxoacyl-[acyl-carrier-protein] reductase (n-C4:0) | Acetoacetyl-ACP + H+ + NADPH -> (3R)-3-Hydroxyacyl-[acyl-carrier protein] + NADP+ | cytosol | 1.1.1.100 | GL50581_1756-t26_1-p1 | -
3-oxoacyl-[acyl-carrier-protein] reductase (n-C6:0) | 3-Oxohexanoyl-[acyl-carrier protein] + H+ + NADPH -> (R)-3-Hydroxyhexanoyl-[acyl-carrier protein] + NADP+ | cytosol | 2.3.1.85, 2.3.1.-, 2.3.1.86, 1.1.1.100 | GL50581_1756-t26_1-p1 | -
3-hydroxyacyl-[acyl-carrier-protein] dehydratase (n-C6:0) | (R)-3-Hydroxyhexanoyl-[acyl-carrier protein] -> H2O + Trans-Hex-2-enoyl-[acyl-carrier protein] | cytosol | 2.3.1.85, 2.3.1.86, 2.3.1.-, 4.2.1.59, 4.2.1.58 | - | -
Enoyl-[acyl-carrier-protein] reductase (NADPH) (n-C6:0) | H+ + NADPH + Trans-Hex-2-enoyl-[acyl-carrier protein] -> Hexanoyl-ACP (n-C6:0ACP) + NADP+ | cytosol | 2.3.1.86 | - | -
Enoyl-[acyl-carrier-protein] reductase (NADH) (n-C6:0) | H+ + NADH + Trans-Hex-2-enoyl-[acyl-carrier protein] -> Hexanoyl-ACP (n-C6:0ACP) + NAD+ | cytosol | 2.3.1.- | - | -
DTDPglucose 4,6-dehydratase | DTDPglucose -> DTDP-4-dehydro-6-deoxy-D-glucose + H2O | cytosol | 4.2.1.46 | GL50581_2384-t26_1-p1 or GL50581_935-t26_1-p1 | -
Enoyl-[acyl-carrier-protein] reductase (NADH) (n-C4:0) | But-2-enoyl-[acyl-carrier protein] + H+ + NADH -> Butyryl-ACP (n-C4:0ACP) + NAD+ | cytosol | 2.3.1.- | - | -

Genes: GL50581_1756-t26_1-p1, GL50581_2104-t26_1-p1, GL50581_2829-t26_1-p1, GL50581_2296-t26_1-p1, GL50581_3305-t26_1-p1, GL50581_791-t26_1-p1, GL50581_2531-t26_1-p1, GL50581_2384-t26_1-p1, GL50581_935-t26_1-p1

Subsystem: Cell Envelope Biosynthesis